anaerobic energy metabolism (invertebrates, cytosol) in Stanieria cyanosphaera
Subsystem of Stanieria-Cyanosphaera (paromita98/RECONSTRUCTION-OF-GENOME-SCALE-METABOLIC-MODEL), a genome-scale metabolic model of Stanieria cyanosphaera. It holds 17 reactions and 5 genes.

- H+ + ADP + Phosphoenolpyruvate → Pyruvate + ATP in the cytosol. ATP:pyruvate 2-O-phosphotransferase (EC 2.7.1.40), encoded by NC_019748_1_1276876_1275155 or NC_019748_1_433252_431846. KEGG R00200; MetaNetX MNXR103371.
- 2-Oxoglutarate + L-Alanine ⇌ Pyruvate + L-Glutamate in the cytosol. L-Alanine:2-oxoglutarate aminotransferase (EC 2.6.1.2), no gene assigned. KEGG R00258; MetaNetX MNXR95698.
- 2-Oxoglutarate + L-Aspartate ⇌ L-Glutamate + Oxaloacetate in the cytosol. L-Aspartate:2-oxoglutarate aminotransferase (EC 2.6.1.1), encoded by NC_019748_1_1946043_1944889. KEGG R00355; MetaNetX MNXR96079.
- 2-Oxoglutarate + L-Phenylalanine ⇌ L-Glutamate + Phenylpyruvate in the cytosol. L-Phenylalanine:2-oxoglutarate aminotransferase (EC 2.6.1.1, 2.6.1.57, 2.6.1.27), encoded by NC_019748_1_1946043_1944889 or NC_019748_1_3324327_3325463. MetaNetX MNXR102631.
- 2-Oxoglutarate + L-Tyrosine ⇌ L-Glutamate + p-hydroxyphenylpyruvate in the cytosol. L-Tyrosine:2-oxoglutarate aminotransferase (EC 2.6.1.1), encoded by NC_019748_1_1946043_1944889 or NC_019748_1_3324327_3325463. KEGG R00734; MetaNetX MNXR105000.
- 2-Oxoglutarate + L-Cysteine ⇌ L-Glutamate + Mercaptopyruvate in the cytosol. L-Cysteine:2-oxoglutarate aminotransferase (EC 2.6.1.1), encoded by NC_019748_1_1946043_1944889. KEGG R00895, R00896; MetaNetX MNXR96990.
- 2-Oxoglutarate + L-Cysteate ⇌ L-Glutamate + 3-Sulfopyruvate in the cytosol. L-Cysteate:2-oxoglutarate aminotransferase (EC 2.6.1.1), encoded by NC_019748_1_1946043_1944889. KEGG R02433; MetaNetX MNXR95161.
- 2-Oxoglutarate + 3-Sulfinoalanine ⇌ L-Glutamate + 3-Sulfinopyruvate in the cytosol. 3-Sulfino-L-alanine:2-oxoglutarate aminotransferase (EC 2.6.1.1), encoded by NC_019748_1_1946043_1944889. KEGG R02619; MetaNetX MNXR107620.
- 2-Oxoglutarate + (2S,4R)-2-amino-4-hydroxypentanedioate ⇌ L-Glutamate + (2R)-2-hydroxy-4-oxopentanedioate in the cytosol. L-erythro-4-Hydroxyglutamate:2-oxoglutarate aminotransferase (EC 2.6.1.1), encoded by NC_019748_1_1946043_1944889.
- L-Alanine ⇌ D-Alanine in the cytosol. alanine racemase (EC 5.1.1.10, 5.1.1.1), encoded by NC_019748_1_4801418_4802509. KEGG R00401; MetaNetX MNXR95693.
- H+ + Phosphoenolpyruvate + GDP → Pyruvate + GTP in the cytosol. GTP:pyruvate 2-O-phosphotransferase (EC 2.7.1.40), encoded by NC_019748_1_1276876_1275155 or NC_019748_1_433252_431846. KEGG R00430; MetaNetX MNXR100460.
- H+ + Phosphoenolpyruvate + CDP → Pyruvate + CTP in the cytosol. CTP:pyruvate 2-O-phosphotransferase (EC 2.7.1.40), encoded by NC_019748_1_1276876_1275155 or NC_019748_1_433252_431846. KEGG R00572; MetaNetX MNXR103373.
- H+ + UDP + Phosphoenolpyruvate → Pyruvate + UTP in the cytosol. UTP:pyruvate 2-O-phosphotransferase (EC 2.7.1.40), encoded by NC_019748_1_1276876_1275155 or NC_019748_1_433252_431846. KEGG R00659; MetaNetX MNXR103372.
- H+ + Phosphoenolpyruvate + IDP → Pyruvate + ITP in the cytosol. ITP:pyruvate 2-O-phosphotransferase (EC 2.7.1.40), encoded by NC_019748_1_1276876_1275155 or NC_019748_1_433252_431846. KEGG R00724; MetaNetX MNXR103374.
- H+ + Phosphoenolpyruvate + dADP → Pyruvate + dATP in the cytosol. dATP:pyruvate 2-O-phosphotransferase (EC 2.7.1.40), encoded by NC_019748_1_1276876_1275155 or NC_019748_1_433252_431846. KEGG R01138; MetaNetX MNXR97145.
- H+ + Phosphoenolpyruvate + dGDP → Pyruvate + dGTP in the cytosol. dGTP:pyruvate 2-O-phosphotransferase (EC 2.7.1.40), encoded by NC_019748_1_1276876_1275155 or NC_019748_1_433252_431846. KEGG R01858; MetaNetX MNXR95613.
- H+ + Phosphoenolpyruvate + NDP → Pyruvate + NTP in the cytosol. NTP:pyruvate O2-phosphotransferase (EC 2.7.1.40), encoded by NC_019748_1_1276876_1275155 or NC_019748_1_433252_431846. KEGG R02320; MetaNetX MNXR107441.